# Cardiolipin Biosynthesis CL(14:0/i-18:0/i-19:0/i-21:0) (SMP0204085)

Organism: Homo sapiens
Category: Metabolic

## Description
Cardiolipin (CL) is an important component of the inner mitochondrial membrane where it constitutes about 20% of the total lipid composition. It is essential for the optimal function of numerous enzymes that are involved in mitochondrial energy metabolism (Wikipedia). Cardiolipin biosynthesis occurs mainly in the mitochondria, but there also exists an alternative synthesis route for CDP-diacylglycerol that takes place in the endoplasmic reticulum. This second route may supplement this pathway. All membrane-localized enzymes are coloured dark green in the image. First, dihydroxyacetone phosphate (or glycerone phosphate) from glycolysis is used by the cytosolic enzyme glycerol-3-phosphate dehydrogenase [NAD(+)] to synthesize sn-glycerol 3-phosphate. Second, the mitochondrial outer membrane enzyme glycerol-3-phosphate acyltransferase esterifies an acyl-group to the sn-1 position of sn-glycerol 3-phosphate to form 1-acyl-sn-glycerol 3-phosphate (lysophosphatidic acid or LPA). Third, the enzyme 1-acyl-sn-glycerol-3-phosphate acyltransferase converts LPA into phosphatidic acid (PA or 1,2-diacyl-sn-glycerol 3-phosphate) by esterifying an acyl-group to the sn-2 position of the glycerol backbone. PA is then transferred to the inner mitochondrial membrane to continue cardiolipin synthesis. Fourth, magnesium-dependent phosphatidate cytidylyltransferase catalyzes the conversion of PA into CDP-diacylglycerol. Fifth, CDP-diacylglycerol--glycerol-3-phosphate 3-phosphatidyltransferase synthesizes phosphatidylglycerophosphate (PGP). Sixth, phosphatidylglycerophosphatase and protein-tyrosine phosphatase dephosphorylates PGP to form phosphatidylglycerol (PG). Last, cardiolipin synthase catalyzes the synthesis of cardiolipin by transferring a phosphatidyl group from a second CDP-diacylglycerol to PG. It requires a divalent metal cation cofactor.

## Reactions among these elements
1. Dihydroxyacetone phosphate + NADH => Glycerol 3-phosphate + NAD; enzyme: Glycerol-3-phosphate dehydrogenase [NAD(+)], cytoplasmic (GPD1)
2. Tetradecanoyl-CoA  + Glycerol 3-phosphate => Coenzyme A + LysoPA(14:0/0:0); enzyme: Glycerol-3-phosphate acyltransferase (GPAM), glycerol-3-phosphate acyltransferase

## Proteins
Glycerol-3-phosphate dehydrogenase [NAD(+)], cytoplasmic (GPD1, P21695); 1-Acyl-sn-glycerol-3-phosphate acyltransferase epsilon (AGPAT5, Q9NUQ2); Phosphatidate cytidylyltransferase 2 (CDS2, O95674); CDP-diacylglycerol--glycerol-3-phosphate 3-phosphatidyltransferase, mitochondrial (PGS1, Q32NB8); Phosphatidylglycerophosphatase and protein-tyrosine phosphatase 1 (PTPMT1, Q8WUK0); Cardiolipin synthase (CRLS1, Q9UJA2); Glycerol-3-phosphate acyltransferase

## Genes in the diagram
GPAM

## Metabolites
CDP-DG(i-19:0/i-21:0); Coenzyme A; Cytidine monophosphate; Cytidine triphosphate; Dihydroxyacetone phosphate; Glycerol 3-phosphate; Hydrogen Ion; Isooctadecanoyl-CoA; LysoPA(14:0/0:0); NAD; NADH; PG(16:0/16:0); Phosphate; Pyrophosphate; Tetradecanoyl-CoA ; Water

## References
PMID 16678169, PMID 21173190, PMID 22409430, PMID 16460752, PMID 24549054, PMID 7772607, PMID 14702039, PMID 17974005